Glycolysis / Gluconeogenesis in Rhizobium leguminosarum bv trifolii WSM1689
Subsystem of EMBL GEMs Rhizobium leguminosarum bv trifolii WSM1689, a genome-scale metabolic model of Rhizobium leguminosarum bv trifolii WSM1689. It holds 20 reactions and 27 genes.
The model file names no subsystems; reactions are grouped by the subsystem or pathway that their identifiers have in BiGG, VMH, KEGG or MetaCyc, so a group may be only a fragment of its pathway.

1. Alcohol dehydrogenase (ethanol, NADP), EC 1.1.1.1, 1.1.1.184, 1.1.1.2
   Ethanol + Nicotinamide adenine dinucleotide phosphate <=> Acetaldehyde + H+ + Nicotinamide adenine dinucleotide phosphate - reduced  (cytosol)
   Genes: WP_025396591.1

2. Enolase, EC 4.2.1.11
   D-Glycerate 2-phosphate <=> H2O + Phosphoenolpyruvate  (cytosol)
   Genes: WP_020049787.1

3. Pyruvate kinase, EC 2.7.1.40
   ADP + H+ + Phosphoenolpyruvate => ATP + Pyruvate  (cytosol)
   Genes: WP_003542849.1 or WP_025393967.1

4. Fructose-bisphosphate aldolase, EC 4.1.2.13
   D-Fructose 1,6-bisphosphate <=> Dihydroxyacetone phosphate + Glyceraldehyde 3-phosphate  (cytosol)
   Genes: WP_003562561.1 or WP_025397353.1

5. Triose-phosphate isomerase, EC 5.3.1.1
   Dihydroxyacetone phosphate <=> Glyceraldehyde 3-phosphate  (cytosol)
   Genes: WP_025394640.1 or WP_025397364.1 or WP_038614516.1

6. Glyceraldehyde-3-phosphate dehydrogenase, EC 1.2.1.59
   Glyceraldehyde 3-phosphate + Nicotinamide adenine dinucleotide + Phosphate <=> 3-Phospho-D-glyceroyl phosphate + H+ + Nicotinamide adenine dinucleotide - reduced  (cytosol)
   Genes: WP_003542794.1

7. Glyceraldehyde-3-phosphate dehydrogenase (NAD(P)+) (phosphorylating), EC 1.2.1.59
   3-Phospho-D-glyceroyl phosphate + H+ + Nicotinamide adenine dinucleotide phosphate - reduced => Glyceraldehyde 3-phosphate + Nicotinamide adenine dinucleotide phosphate + Phosphate  (cytosol)
   Genes: WP_003542794.1

8. Phosphoglycerate kinase, EC 2.7.2.3
   3-Phospho-D-glycerate + ATP <=> 3-Phospho-D-glyceroyl phosphate + ADP  (cytosol)
   Genes: WP_038614516.1

9. Fructose-bisphosphatase, EC 3.1.3.11
   D-Fructose 1,6-bisphosphate + H2O => D-Fructose 6-phosphate + Phosphate  (cytosol)
   Genes: WP_025394748.1

10. Glucose 6 phosphate isomerase, EC 5.3.1.9
   Beta D glucose 6 phosphate <=> D-Fructose 6-phosphate  (cytosol)

11. Glucose-6-phosphate isomerase, EC 5.3.1.9
   D-Glucose 6-phosphate <=> D-Fructose 6-phosphate  (cytosol)
   Genes: WP_025393000.1

12. Hexokinase (D-glucose:ATP), EC 2.7.1.2
   ATP + D-Glucose => ADP + D-Glucose 6-phosphate + H+  (cytosol)
   Genes: WP_025394059.1 or WP_025395127.1 or WP_025396676.1 or WP_025397295.1

13. PEPCK re, EC 4.1.1.32
   GTP + Oxaloacetate => CO2 + GDP + Phosphoenolpyruvate  (cytosol)
   Genes: WP_025396529.1

14. Phosphoglycerate mutase, EC 5.4.2.12
   D-Glycerate 2-phosphate <=> 3-Phospho-D-glycerate  (cytosol)
   Genes: WP_025393452.1 or WP_025396674.1 or WP_025397221.1

15. 1,4-alpha-glucan branching enzyme (glycogen -> bglycogen), EC 2.4.1.18
   Glycogen => Branching glycogen  (cytosol)
   Genes: WP_025397188.1

16. Glycogen phosphorylase, EC 2.4.1.1
   Branching glycogen + Phosphate => D-Glucose 1-phosphate  (cytosol)
   Genes: WP_025396031.1

17. Glucose-1-phosphate adenylyltransferase, EC 2.7.7.27
   ATP + D-Glucose 1-phosphate + H+ => ADPglucose + Diphosphate  (cytosol)
   Genes: WP_025396002.1 or WP_025396033.1

18. Glycogen synthase (ADPGlc), EC 2.4.1.21
   ADPglucose => ADP + Glycogen + H+  (cytosol)
   Genes: WP_025395600.1 or WP_025396034.1

19. Glycogen phosphorylase
   Glycogen + Phosphate => D-Glucose 1-phosphate  (cytosol)
   Genes: WP_025396031.1 or WP_025397188.1

20. Glycogen debranching enzyme (bglycogen -> glycogen), EC 2.4.1.18
   Branching glycogen => Glycogen  (cytosol)
   Genes: WP_025397842.1

Genes: WP_025396591.1, WP_020049787.1, WP_003562561.1, WP_025397353.1, WP_025394748.1, WP_003542794.1, WP_025397188.1, WP_025396031.1, WP_025395600.1, WP_025396034.1, WP_025397842.1, WP_025396002.1, WP_025396033.1, WP_025394059.1, WP_025395127.1, WP_025396676.1, WP_025397295.1, WP_025396529.1, WP_025393000.1, WP_038614516.1, WP_025393452.1, WP_025396674.1, WP_025397221.1, WP_003542849.1, WP_025393967.1, WP_025394640.1, WP_025397364.1